One subsystem of AGORA2 Pediococcus acidilactici D3, a genome-scale metabolic model of Pediococcus acidilactici D3, version 2.01: 9 reactions and 4 genes.
Reactions are grouped by the subsystem they have in other AGORA2 strains.

1. NAD Kinase, EC 2.7.1.23
   ATP + Nicotinamide adenine dinucleotide -> ADP + proton + Nicotinamide adenine dinucleotide phosphate  (cytoplasm)
   Genes: PAD3_RS05950

2. NAD kinase (dTTP), EC 2.7.1.23
   dTTP + Nicotinamide adenine dinucleotide -> dTDP + proton + Nicotinamide adenine dinucleotide phosphate  (cytoplasm)
   Genes: PAD3_RS05950

3. Purine-Nucleoside Phosphorylase, EC 2.4.2.-, 2.4.2.1
   hydrogenphosphate + N-Ribosylnicotinamide <-> proton + Nicotinamide + alpha-D-Ribose 1-phosphate  (cytoplasm)
   Genes: PAD3_RS06460

4. nicotinamidase, EC 3.5.1.19
   Water + Nicotinamide -> Nicotinate + Ammonium  (cytoplasm)
   Genes: PAD3_RS03595

5. NAPRTase, EC 2.4.2.11
   proton + Nicotinate + 5-Phospho-alpha-D-ribose 1-diphosphate -> Nicotinate D-ribonucleotide + Diphosphate  (cytoplasm)

6. Nicotinate-Nucleotide Adenylyltransferase, EC 2.7.7.1, 2.7.7.18
   ATP + proton + Nicotinate D-ribonucleotide -> Deamino-NAD+ + Diphosphate  (cytoplasm)
   Genes: PAD3_RS01220

7. NAD Synthase (Glutamine-Hydrolysing), EC 6.3.5.1
   ATP + Deamino-NAD+ + L-glutamine + Water -> AMP + L-glutamate + proton + Nicotinamide adenine dinucleotide + Diphosphate  (cytoplasm)

8. Nicotinate-nucleotide dimethylbenzimidazole phosphoribosyltransferase, EC 2.4.2.21
   5,6-Dimethylbenzimidazole + Nicotinate D-ribonucleotide -> N1-(5-Phospho-alpha-D-ribosyl)-5,6-dimethylbenzimidazole + proton + Nicotinate  (cytoplasm)

9. nucleotide phosphatase, EC 2.4.2.1
   proton + Nicotinate + alpha-D-Ribose 1-phosphate <-> Nicotinate D-ribonucleoside + hydrogenphosphate  (cytoplasm)
   Genes: PAD3_RS06460

Subsystem: NAD metabolism